Fatty acid oxidation in Escherichia coli str K 12 substr MG1655
Subsystem of AGORA2 Escherichia coli str K 12 substr MG1655, a genome-scale metabolic model of Escherichia coli str K 12 substr MG1655, version 2.01. It holds 11 reactions and 9 genes.

1. acetyl-CoA C-acyltransferase (butanoyl-CoA) (r) (ACACT2r), EC 2.3.1.16
   Acetyl-CoA + Butanoyl-CoA <=> 3-Oxohexanoyl-CoA + CoA  (cytosol)
   Genes: 511145.12.peg.2313 or 511145.12.peg.2438 or 511145.12.peg.2438 or 511145.12.peg.2942 or 511145.12.peg.3959 or 511145.12.peg.3959

2. acetyl-CoA C-acyltransferase (hexanoyl-CoA) (r) (ACACT3r), EC 2.3.1.16
   Acetyl-CoA + Hexanoyl-CoA (n-C6:0CoA) <=> 3-Oxooctanoyl-CoA + CoA  (cytosol)
   Genes: 511145.12.peg.2438 or 511145.12.peg.3959

3. acetyl-CoA C-acyltransferase (octanoyl-CoA) (r) (ACACT4r), EC 2.3.1.16
   Acetyl-CoA + Octanoyl-CoA (n-C8:0CoA) <=> 3-Oxodecanoyl-CoA + CoA  (cytosol)
   Genes: 511145.12.peg.2438 or 511145.12.peg.3959

4. acetyl-CoA C-acyltransferase (decanoyl-CoA) (r) (ACACT5r), EC 2.3.1.16
   Acetyl-CoA + Decanoyl-CoA (n-C10:0CoA) <=> 3-Oxododecanoyl-CoA + CoA  (cytosol)
   Genes: 511145.12.peg.2438 or 511145.12.peg.3959

5. acetyl-CoA C-acyltransferase (dodecanoyl-CoA) (r) (ACACT6r), EC 2.3.1.16
   Acetyl-CoA + Dodecanoyl-CoA (n-C12:0CoA) <=> 3-Oxotetradecanoyl-CoA + CoA  (cytosol)
   Genes: 511145.12.peg.2438 or 511145.12.peg.3959

6. acetyl-CoA C-acyltransferase (tetradecanoyl-CoA) (r) (ACACT7r), EC 2.3.1.16
   Acetyl-CoA + Tetradecanoyl-CoA (n-C14:0CoA) <=> 3-oxopalmitoyl-CoA(4-) + CoA  (cytosol)
   Genes: 511145.12.peg.2438 or 511145.12.peg.3959

7. Acetyl Coenzyme A Carboxylase (ACCOAC), EC 6.4.1.2
   Acetyl-CoA + ATP + Bicarbonate => ADP + H+ + Malonyl-CoA + phosphate  (cytosol)
   Genes: 511145.12.peg.794

8. Malonyl Coenzyme A-Acp Transacylase (MCOATA), EC 2.3.1.85
   acyl carrier protein + Malonyl-CoA <=> CoA + Malonyl-[acyl-carrier protein]  (cytosol)
   Genes: 511145.12.peg.1135

9. Acetyl Coenzyme A Acp Transacylase (ACOATA), EC 2.3.1.38
   acyl carrier protein + Acetyl-CoA <=> Acetyl-ACP + CoA  (cytosol)
   Genes: 511145.12.peg.1134 and 511145.12.peg.1138

10. Butyrobetainyl-CoA conversion to crotonobetainyl-CoA (BBTCOAOX)
   gamma-butyrobetainyl-CoA + NAD+ <=> crotonobetainyl-CoA + H+ + NADH  (cytosol)

11. crotonobetainyl-CoA: carnitine CoA transferase (CRNCBCT), EC 2.8.3.21
   L-Carnitine + crotonobetainyl-CoA <=> L-Carnitinyl-CoA + crotonobetaine  (cytosol)
   Genes: 511145.12.peg.37

Genes: 511145.12.peg.2313, 511145.12.peg.2438, 511145.12.peg.2942, 511145.12.peg.3959, 511145.12.peg.794, 511145.12.peg.1134, 511145.12.peg.1138, 511145.12.peg.37, 511145.12.peg.1135